One subsystem of AGORA2 Salmonella enterica subsp enterica serovar Agona str 11 A 05, a genome-scale metabolic model of Salmonella enterica subsp enterica serovar Agona str 11 A 05, version 2.01: 5 reactions and 4 genes.

- CMP-N-acetyl-beta-neuraminate(2-) + ganglioside GM1 ⇌ CMP + GD1b + H+ in the cytosol. GD1b synthase, encoded by WP_000348074.1 or SA11_RS23185.
- N-Acetyl-D-galactosaminyl-1,4-beta-N-acetylneuraminyl-2,3-alpha-D- galactosyl-1,4-beta-D-glucosylceramide + CMP-N-acetyl-beta-neuraminate(2-) ⇌ CMP + GD2 + H+ in the cytosol. GD2 synthase, encoded by WP_000348074.1 or SA11_RS23185.
- CMP-N-acetyl-beta-neuraminate(2-) + GT1a ⇌ CMP + GQ1 + H+ in the cytosol. GQ1 synthase, encoded by WP_000348074.1 or SA11_RS23185.
- CMP-N-acetyl-beta-neuraminate(2-) + N-acetylneuraminosyl-D-galactosyl-N-acetyl-D-galactosaminyl-(N-acetylneuraminosyl)-D-galactosyl-D-glucosylceramide dianion ⇌ CMP + GT1b + H+ in the cytosol. GT1b synthase, encoded by WP_000348074.1 or SA11_RS23185.
- GT1b + H2O → N-acetylneuraminate + GD1b in the cytosol. Sialidase, Cytosol (Neu2), encoded by SA11_RS13775 or WP_000871527.1.

Genes: WP_000348074.1, SA11_RS23185, SA11_RS13775, WP_000871527.1

Subsystem: O-glycan degradation